KBase model GCF_000233715.2: Glycerophospholipid metabolism
Organism: Desulfoscipio gibsoniae DSM 7213
53 reactions and 10 genes.
The model file names no subsystems; reactions are grouped by the subsystem or pathway that their identifiers have in BiGG, VMH, KEGG or MetaCyc, so a group may be only a fragment of its pathway.

1. diacylglycerol kinase (n-C14:1), EC 2.7.1.107
   ATP + 1,2-Diacyl-sn-glycerol ditetradec-7-enoyl <-> ADP + 1,2-ditetradec-7-enoyl-sn-glycerol 3-phosphate  (cytosol)
   Genes: DESGI_RS06380

2. CDP-diacylglycerol synthetase (n-C14:1), EC 2.7.7.41
   CTP + 1,2-ditetradec-7-enoyl-sn-glycerol 3-phosphate <-> PPi + H+ + CDP-1,2-ditetradec-7-enoylglycerol  (cytosol)
   Genes: DESGI_RS08710

3. Phosphatidylglycerol synthase (n-C14:1), EC 2.7.8.5
   Glycerol-3-phosphate + CDP-1,2-ditetradec-7-enoylglycerol <-> CMP + Phosphatidylglycerophosphate ditetradec-7-enoyl  (cytosol)
   Genes: DESGI_RS08920 and DESGI_RS02965

4. Phosphatidylserine syntase (n-C14:1), EC 2.7.8.8
   L-Serine + CDP-1,2-ditetradec-7-enoylglycerol -> CMP + 2 H+ + phosphatidylserine ditetradec-7-enoyl  (cytosol)
   Genes: DESGI_RS20500

5. Phosphatidylserine decarboxylase (n-C14:1), EC 4.1.1.65
   2 H+ + phosphatidylserine ditetradec-7-enoyl <-> CO2 + phosphatidylethanolamine ditetradec-7-enoyl  (cytosol)
   Genes: DESGI_RS20495

6. sn-Glycerol-3-phosphate:NADP+ 2-oxidoreductase, EC 1.1.1.94
   NADP + Glycerol-3-phosphate <-> NADPH + H+ + Glycerone-phosphate  (cytosol)
   Genes: DESGI_RS12080
   KEGG R00844

7. sn-Glycerol-3-phosphate:NAD+ 2-oxidoreductase, EC 1.1.1.8, 1.1.1.94
   NAD + Glycerol-3-phosphate <-> NADH + H+ + Glycerone-phosphate  (cytosol)
   Genes: DESGI_RS12080
   KEGG R00842

8. glycerol-3-phosphate acyltransferase (C18:0), EC 2.3.1.15
   H+ + Glycerol-3-phosphate + Octadecanoyl-ACP -> ACP + 1-octadecanoyl-sn-glycerol 3-phosphate  (cytosol)
   Genes: DESGI_RS12085 and DESGI_RS13395

9. 1-octadecanoyl-sn-glycerol 3-phosphate O-acyltransferase (n-C18:0), EC 2.3.1.51
   2 H+ + Octadecanoyl-ACP + 1-octadecanoyl-sn-glycerol 3-phosphate -> ACP + 1,2-dioctadecanoyl-sn-glycerol 3-phosphate  (cytosol)
   Genes: DESGI_RS12135

10. CDP-diacylglycerol synthetase (n-C18:0), EC 2.7.7.41
   CTP + 1,2-dioctadecanoyl-sn-glycerol 3-phosphate <-> PPi + H+ + CDP-1,2-dioctadecanoylglycerol  (cytosol)
   Genes: DESGI_RS08710

11. Phosphatidylserine syntase (n-C18:0), EC 2.7.8.8
   L-Serine + CDP-1,2-dioctadecanoylglycerol -> CMP + 2 H+ + phosphatidylserine dioctadecanoyl  (cytosol)
   Genes: DESGI_RS20500

12. Phosphatidylserine decarboxylase (n-C18:0), EC 4.1.1.65
   2 H+ + phosphatidylserine dioctadecanoyl <-> CO2 + phosphatidylethanolamine dioctadecanoyl  (cytosol)
   Genes: DESGI_RS20495

13. Phosphatidylglycerol synthase (n-C18:0), EC 2.7.8.5
   Glycerol-3-phosphate + CDP-1,2-dioctadecanoylglycerol <-> CMP + Phosphatidylglycerophosphate dioctadecanoyl  (cytosol)
   Genes: DESGI_RS08920 and DESGI_RS02965

14. phosphatidylglycerol phosphate phosphatase (n-C18:0), EC 3.1.3.27
   H2O + Phosphatidylglycerophosphate dioctadecanoyl -> Phosphate + H+ + Phosphatidylglycerol dioctadecanoyl  (cytosol)

15. diacylglycerol kinase (n-C18:0), EC 2.7.1.107
   ATP + 1,2-Diacyl-sn-glycerol dioctadecanoyl <-> ADP + 1,2-dioctadecanoyl-sn-glycerol 3-phosphate  (cytosol)
   Genes: DESGI_RS06380

16. diacylglycerol kinase (n-C18:1), EC 2.7.1.107
   ATP + 1,2-Diacyl-sn-glycerol dioctadec-11-enoyl <-> ADP + 1,2-dioctadec-11-enoyl-sn-glycerol 3-phosphate  (cytosol)
   Genes: DESGI_RS06380

17. CDP-diacylglycerol synthetase (n-C18:1), EC 2.7.7.41
   CTP + 1,2-dioctadec-11-enoyl-sn-glycerol 3-phosphate <-> PPi + H+ + CDP-1,2-dioctadec-11-enoylglycerol  (cytosol)
   Genes: DESGI_RS08710

18. Phosphatidylglycerol synthase (n-C18:1), EC 2.7.8.5
   Glycerol-3-phosphate + CDP-1,2-dioctadec-11-enoylglycerol <-> CMP + Phosphatidylglycerophosphate dioctadec-11-enoyl  (cytosol)
   Genes: DESGI_RS08920 and DESGI_RS02965

19. Phosphatidylserine syntase (n-C18:1), EC 2.7.8.8
   L-Serine + CDP-1,2-dioctadec-11-enoylglycerol -> CMP + 2 H+ + phosphatidylserine dioctadec-11-enoyl  (cytosol)
   Genes: DESGI_RS20500

20. Phosphatidylserine decarboxylase (n-C18:1), EC 4.1.1.65
   2 H+ + phosphatidylserine dioctadec-11-enoyl <-> CO2 + phosphatidylethanolamine dioctadec-11-enoyl  (cytosol)
   Genes: DESGI_RS20495

21. diacylglycerol kinase (n-C16:0), EC 2.7.1.107
   ATP + 1,2-Diacyl-sn-glycerol dihexadecanoyl <-> ADP + 1,2-dihexadecanoyl-sn-glycerol 3-phosphate  (cytosol)
   Genes: DESGI_RS06380

22. CDP-diacylglycerol synthetase (n-C16:0), EC 2.7.7.41
   CTP + 1,2-dihexadecanoyl-sn-glycerol 3-phosphate <-> PPi + H+ + CDP-1,2-dihexadecanoylglycerol  (cytosol)
   Genes: DESGI_RS08710

23. Phosphatidylglycerol synthase (n-C16:0), EC 2.7.8.5
   Glycerol-3-phosphate + CDP-1,2-dihexadecanoylglycerol <-> CMP + Phosphatidylglycerophosphate dihexadecanoyl  (cytosol)
   Genes: DESGI_RS08920 and DESGI_RS02965

24. Phosphatidylserine syntase (n-C16:0), EC 2.7.8.8
   L-Serine + CDP-1,2-dihexadecanoylglycerol -> CMP + 2 H+ + phosphatidylserine dihexadecanoyl  (cytosol)
   Genes: DESGI_RS20500

25. Phosphatidylserine decarboxylase (n-C16:0), EC 4.1.1.65
   2 H+ + phosphatidylserine dihexadecanoyl <-> CO2 + phosphatidylethanolamine dihexadecanoyl  (cytosol)
   Genes: DESGI_RS20495

26. glycerol-3-phosphate acyltransferase (C12:0), EC 2.3.1.15
   Glycerol-3-phosphate + Dodecanoyl-ACP -> ACP + 1-dodecanoyl-sn-glycerol 3-phosphate  (cytosol)
   Genes: DESGI_RS13395 and DESGI_RS12085

27. 1-tetradecanoyl-sn-glycerol 3-phosphate O-acyltransferase (n-C12:0), EC 2.3.1.51
   H+ + Dodecanoyl-ACP + 1-dodecanoyl-sn-glycerol 3-phosphate -> ACP + 1,2-didodecanoyl-sn-glycerol 3-phosphate  (cytosol)
   Genes: DESGI_RS12135

28. CDP-diacylglycerol synthetase (n-C12:0), EC 2.7.7.41
   CTP + 1,2-didodecanoyl-sn-glycerol 3-phosphate <-> PPi + H+ + CDP-1,2-didodecanoylglycerol  (cytosol)
   Genes: DESGI_RS08710

29. Phosphatidylserine syntase (n-C12:0), EC 2.7.8.8
   L-Serine + CDP-1,2-didodecanoylglycerol -> CMP + 2 H+ + phosphatidylserine didodecanoyl  (cytosol)
   Genes: DESGI_RS20500

30. Phosphatidylserine decarboxylase (n-C12:0), EC 4.1.1.65
   2 H+ + phosphatidylserine didodecanoyl <-> CO2 + phosphatidylethanolamine didodecanoyl  (cytosol)
   Genes: DESGI_RS20495

31. Phosphatidylglycerol synthase (n-C12:0), EC 2.7.8.5
   Glycerol-3-phosphate + CDP-1,2-didodecanoylglycerol <-> CMP + Phosphatidylglycerophosphate didodecanoyl  (cytosol)
   Genes: DESGI_RS08920 and DESGI_RS02965

32. diacylglycerol kinase (n-C12:0), EC 2.7.1.107
   ATP + 1,2-Diacyl-sn-glycerol didodecanoyl <-> ADP + 1,2-didodecanoyl-sn-glycerol 3-phosphate  (cytosol)
   Genes: DESGI_RS06380

33. glycerol-3-phosphate acyltransferase (C14:0), EC 2.3.1.15
   Glycerol-3-phosphate + Myristoyl-ACP -> ACP + 1-tetradecanoyl-sn-glycerol 3-phosphate  (cytosol)
   Genes: DESGI_RS13395 and DESGI_RS12085

34. 1-tetradecanoyl-sn-glycerol 3-phosphate O-acyltransferase (n-C14:0), EC 2.3.1.51
   H+ + Myristoyl-ACP + 1-tetradecanoyl-sn-glycerol 3-phosphate -> ACP + 1,2-ditetradecanoyl-sn-glycerol 3-phosphate  (cytosol)
   Genes: DESGI_RS12135

35. CDP-diacylglycerol synthetase (n-C14:0), EC 2.7.7.41
   CTP + 1,2-ditetradecanoyl-sn-glycerol 3-phosphate <-> PPi + H+ + CDP-1,2-ditetradecanoylglycerol  (cytosol)
   Genes: DESGI_RS08710

36. Phosphatidylserine syntase (n-C14:0), EC 2.7.8.8
   L-Serine + CDP-1,2-ditetradecanoylglycerol -> CMP + 2 H+ + phosphatidylserine ditetradecanoyl  (cytosol)
   Genes: DESGI_RS20500

37. Phosphatidylserine decarboxylase (n-C14:0), EC 4.1.1.65
   2 H+ + phosphatidylserine ditetradecanoyl <-> CO2 + phosphatidylethanolamine ditetradecanoyl  (cytosol)
   Genes: DESGI_RS20495

38. Phosphatidylglycerol synthase (n-C14:0), EC 2.7.8.5
   Glycerol-3-phosphate + CDP-1,2-ditetradecanoylglycerol <-> CMP + Phosphatidylglycerophosphate ditetradecanoyl  (cytosol)
   Genes: DESGI_RS08920 and DESGI_RS02965

39. diacylglycerol kinase (n-C14:0), EC 2.7.1.107
   ATP + 1,2-Diacyl-sn-glycerol ditetradecanoyl <-> ADP + 1,2-ditetradecanoyl-sn-glycerol 3-phosphate  (cytosol)
   Genes: DESGI_RS06380

40. glycerol-3-phosphate acyltransferase (C18:1), EC 2.3.1.15
   2 H+ + Glycerol-3-phosphate + Octadecenoyl-ACP -> ACP + 1-octadec-11-enoyl-sn-glycerol 3-phosphate  (cytosol)
   Genes: DESGI_RS12085 and DESGI_RS13395

41. 1-octadec-7-enoyl-sn-glycerol 3-phosphate O-acyltransferase (n-C18:1), EC 2.3.1.51
   H+ + Octadecenoyl-ACP + 1-octadec-11-enoyl-sn-glycerol 3-phosphate -> ACP + 1,2-dioctadec-11-enoyl-sn-glycerol 3-phosphate  (cytosol)
   Genes: DESGI_RS12135

42. glycerol-3-phosphate acyltransferase (C14:1), EC 2.3.1.15
   2 H+ + Glycerol-3-phosphate + Tetradecenoyl-ACP -> ACP + 1-tetradec-7-enoyl-sn-glycerol 3-phosphate  (cytosol)
   Genes: DESGI_RS12085 and DESGI_RS13395

43. 1-tetradec-7-enoyl-sn-glycerol 3-phosphate O-acyltransferase (n-C14:1), EC 2.3.1.51
   H+ + Tetradecenoyl-ACP + 1-tetradec-7-enoyl-sn-glycerol 3-phosphate -> ACP + 1,2-ditetradec-7-enoyl-sn-glycerol 3-phosphate  (cytosol)
   Genes: DESGI_RS12135

44. glycerol-3-phosphate acyltransferase (C16:1), EC 2.3.1.15
   2 H+ + Glycerol-3-phosphate + Hexadecenoyl-ACP -> ACP + 1-hexadec-9-enoyl-sn-glycerol 3-phosphate  (cytosol)
   Genes: DESGI_RS13395 and DESGI_RS12085

45. 1-hexadec-7-enoyl-sn-glycerol 3-phosphate O-acyltransferase (n-C16:1), EC 2.3.1.51
   H+ + Hexadecenoyl-ACP + 1-hexadec-9-enoyl-sn-glycerol 3-phosphate -> ACP + 1,2-dihexadec-9-enoyl-sn-glycerol 3-phosphate  (cytosol)
   Genes: DESGI_RS12135

46. CDP-diacylglycerol synthetase (n-C16:1), EC 2.7.7.41
   CTP + 1,2-dihexadec-9-enoyl-sn-glycerol 3-phosphate <-> PPi + H+ + CDP-1,2-dihexadec-9-enoylglycerol  (cytosol)
   Genes: DESGI_RS08710

47. Phosphatidylserine syntase (n-C16:1), EC 2.7.8.8
   L-Serine + CDP-1,2-dihexadec-9-enoylglycerol -> CMP + 2 H+ + phosphatidylserine dihexadec-9-enoyl  (cytosol)
   Genes: DESGI_RS20500

48. Phosphatidylserine decarboxylase (n-C16:1), EC 4.1.1.65
   2 H+ + phosphatidylserine dihexadec-9-enoyl <-> CO2 + phosphatidylethanolamine dihexadec-9enoyl  (cytosol)
   Genes: DESGI_RS20495

49. Phosphatidylglycerol synthase (n-C16:1), EC 2.7.8.5
   Glycerol-3-phosphate + CDP-1,2-dihexadec-9-enoylglycerol <-> CMP + Phosphatidylglycerophosphate dihexadec-9-enoyl  (cytosol)
   Genes: DESGI_RS08920 and DESGI_RS02965

50. diacylglycerol kinase (n-C16:1), EC 2.7.1.107
   ATP + 1,2-Diacyl-sn-glycerol dihexadec-9-enoyl <-> ADP + 1,2-dihexadec-9-enoyl-sn-glycerol 3-phosphate  (cytosol)
   Genes: DESGI_RS06380

51. glycerol-3-phosphate acyltransferase (C16:0), EC 2.3.1.15
   2 H+ + Glycerol-3-phosphate + Palmitoyl-ACP -> ACP + 1-hexadecanoyl-sn-glycerol 3-phosphate  (cytosol)
   Genes: DESGI_RS13395 and DESGI_RS12085

52. 1-hexadecanoyl-sn-glycerol 3-phosphate O-acyltransferase (n-C16:0), EC 2.3.1.51
   H+ + Palmitoyl-ACP + 1-hexadecanoyl-sn-glycerol 3-phosphate -> ACP + 1,2-dihexadecanoyl-sn-glycerol 3-phosphate  (cytosol)
   Genes: DESGI_RS12135

53. CTP:sn-glycerol-3-phosphate cytidylyltransferase, EC 2.7.7.39
   CTP + Glycerol-3-phosphate -> PPi + CDPglycerol  (cytosol)
   KEGG R00856

Genes: DESGI_RS12135, DESGI_RS06380, DESGI_RS08710, DESGI_RS20500, DESGI_RS20495, DESGI_RS12080, DESGI_RS12085, DESGI_RS13395, DESGI_RS08920, DESGI_RS02965